Glutamate metabolism in Escherichia coli str. K-12 substr. MG1655
Subsystem of m9-EX_gal_e10.0-EX_thm_e20.0Context_Model (extrevaro/e-merlin), a genome-scale metabolic model of Escherichia coli str. K-12 substr. MG1655. It holds 4 reactions and 8 genes.
The model file names no subsystems; reactions are grouped by the subsystem or pathway that their identifiers have in BiGG, VMH, KEGG or MetaCyc, so a group may be only a fragment of its pathway.

1. Glutamine synthetase (GLNS), EC 6.3.1.2
   ATP C10H12N5O13P3 + L-Glutamate + Ammonium -> ADP C10H12N5O10P2 + L-Glutamine + H+ + Phosphate  (cytosol)
   Genes: puuA [b1297] or glnA [b3870]

2. Glutaminase (GLUN), EC 1.4.1.13, 1.4.7.1, 3.5.1.2
   L-Glutamine + H2O -> L-Glutamate + Ammonium  (cytosol)
   Genes: glsA [b0485] or glsB [b1524] or pabB [b1812]

3. Glutamate Decarboxylase (GLUDC), EC 4.1.1.15
   L-Glutamate + H+ -> 4-Aminobutanoate + CO2  (cytosol)
   Genes: gadB [b1493] or gadA [b3517]

4. Glutamate dehydrogenase (NADP) (GLUDy), EC 1.4.1.13, 1.4.1.3, 1.4.1.4
   L-Glutamate + H2O + NADP+ <-> 2-Oxoglutarate + H+ + NADPH + Ammonium  (cytosol)
   Genes: gdhA [b1761]